A KEGG organism pathway
Organism: Mycobacterium canettii CIPT 140070010 (Prokaryotes > Bacteria > Actinomycetota > Mycobacterium)
Genes are placed on KEGG's reference pathway by orthology. The organism may not use every step.

Reaction sequence 1:
(1) 5-Phospho-alpha-D-ribose 1-diphosphate <=> 1-(5-Phospho-D-ribosyl)-ATP. 1-(5-Phospho-D-ribosyl)-ATP + Diphosphate <=> ATP + 5-Phospho-alpha-D-ribose 1-diphosphate (R01071, EC 2.4.2.17). Catalysed by ATP phosphoribosyltransferase: hisG (BN42_40032).
(2) 1-(5-Phospho-D-ribosyl)-ATP => Phosphoribosyl-AMP. 1-(5-Phospho-D-ribosyl)-ATP + H2O <=> Phosphoribosyl-AMP + Diphosphate (R04035, EC 3.6.1.31). Catalysed by phosphoribosyl-ATP pyrophosphohydrolase: hisE (BN42_40033).
(3) Phosphoribosyl-AMP => 5-(5-Phospho-D-ribosylaminoformimino)-1-(5-phosphoribosyl)-imidazole-4-carboxamide. Phosphoribosyl-AMP + H2O <=> 5-(5-Phospho-D-ribosylaminoformimino)-1-(5-phosphoribosyl)-imidazole-4-carboxamide (R04037, EC 3.5.4.19). Catalysed by phosphoribosyl-AMP cyclohydrolase: hisI (BN42_21528).
(4) 5-(5-Phospho-D-ribosylaminoformimino)-1-(5-phosphoribosyl)-imidazole-4-carboxamide <=> N-(5'-Phospho-D-1'-ribulosylformimino)-5-amino-1-(5''-phospho-D-ribosyl)-4-imidazolecarboxamide (R04640, EC 5.3.1.16). Catalysed by phosphoribosyl isomerase A: hisA (BN42_21525).
(5) N-(5'-Phospho-D-1'-ribulosylformimino)-5-amino-1-(5''-phospho-D-ribosyl)-4-imidazolecarboxamide => D-erythro-1-(Imidazol-4-yl)glycerol 3-phosphate. N-(5'-Phospho-D-1'-ribulosylformimino)-5-amino-1-(5''-phospho-D-ribosyl)-4-imidazolecarboxamide + L-Glutamine <=> D-erythro-1-(Imidazol-4-yl)glycerol 3-phosphate + 1-(5'-Phosphoribosyl)-5-amino-4-imidazolecarboxamide + L-Glutamate (R04558, EC 4.3.2.10). Catalysed by imidazole glycerol-phosphate synthase subunit HisF: hisF (BN42_21527); imidazole glycerol-phosphate synthase subunit HisH: hisH (BN42_21524).
(6) D-erythro-1-(Imidazol-4-yl)glycerol 3-phosphate => 3-(Imidazol-4-yl)-2-oxopropyl phosphate. D-erythro-1-(Imidazol-4-yl)glycerol 3-phosphate <=> 3-(Imidazol-4-yl)-2-oxopropyl phosphate + H2O (R03457, EC 4.2.1.19). Catalysed by imidazoleglycerol-phosphate dehydratase: hisB (BN42_21523).
(7) 3-(Imidazol-4-yl)-2-oxopropyl phosphate <=> L-Histidinol phosphate. L-Histidinol phosphate + 2-Oxoglutarate <=> 3-(Imidazol-4-yl)-2-oxopropyl phosphate + L-Glutamate (R03243, EC 2.6.1.9). Catalysed by histidinol-phosphate aminotransferase: cobC (BN42_40153), pat (BN42_90294), hisC (BN42_21522).
(8) L-Histidinol phosphate => L-Histidinol. L-Histidinol phosphate + H2O <=> L-Histidinol + Orthophosphate (R03013, EC 3.1.3.15). Catalysed by histidinol-phosphatase: BN42_41180.
(9) L-Histidinol => L-Histidinal. L-Histidinol + NAD+ <=> L-Histidinal + NADH + H+ (R03012, EC 1.1.1.23). Catalysed by histidinol dehydrogenase: hisD (BN42_21521).
(10) L-Histidinal => L-Histidine. L-Histidinal + H2O + NAD+ <=> L-Histidine + NADH + H+ (R01163, EC 1.1.1.23). Catalysed by histidinol dehydrogenase: hisD.

Reaction sequence 2:
(1) L-Glutamate + L-Cysteine => gamma-L-Glutamyl-L-cysteine. ATP + L-Glutamate + L-Cysteine <=> ADP + Orthophosphate + gamma-L-Glutamyl-L-cysteine (R00894, EC 6.3.2.2). Catalysed by glutamate---cysteine ligase: BN42_90220.
(2) New starting compound: L-Histidine => Hercynine. L-Histidine + 3 S-Adenosyl-L-methionine + H+ <=> Hercynine + 3 S-Adenosyl-L-homocysteine (R01169, EC 2.1.1.44). Catalysed by L-histidine Nalpha-methyltransferase: BN42_90217.
(3) gamma-L-Glutamyl-L-cysteine + Hercynine => gamma-L-Glutamyl-S-(hercyn-2-yl)-L-cysteine S-oxide. Hercynine + gamma-L-Glutamyl-L-cysteine + Oxygen <=> gamma-L-Glutamyl-S-(hercyn-2-yl)-L-cysteine S-oxide + H2O (R11013, EC 1.14.99.50). Catalysed by gamma-glutamyl hercynylcysteine S-oxide synthase: BN42_90219.
(4) gamma-L-Glutamyl-S-(hercyn-2-yl)-L-cysteine S-oxide => S-(Hercyn-2-yl)-L-cysteine S-oxide. gamma-L-Glutamyl-S-(hercyn-2-yl)-L-cysteine S-oxide + H2O <=> S-(Hercyn-2-yl)-L-cysteine S-oxide + L-Glutamate (R11021, EC 3.5.1.118). Catalysed by gamma-glutamyl hercynylcysteine S-oxide hydrolase: BN42_90218.
(5) S-(Hercyn-2-yl)-L-cysteine S-oxide => Ergothioneine. S-(Hercyn-2-yl)-L-cysteine S-oxide + Reduced acceptor <=> Ergothioneine + Pyruvate + Ammonia + Acceptor (R11023, EC 4.4.1.36). Catalysed by hercynylcysteine S-oxide lyase: BN42_90216.

Further reactions:
* Imidazole-4-acetaldehyde => Imidazole-4-acetate. Imidazole-4-acetaldehyde + NAD+ + H2O <=> Imidazole-4-acetate + NADH + H+ (R04065, EC 1.2.1.3). Catalysed by aldehyde dehydrogenase (NAD+): BN42_10267, BN42_10186, aldA (BN42_20527).
* N-Methylhistamine => Methylimidazole acetaldehyde. N-Methylhistamine + H2O + Oxygen <=> Methylimidazole acetaldehyde + Ammonia + Hydrogen peroxide (R04674, EC 1.4.3.4). Catalysed by monoamine oxidase: aofH (BN42_41214).

Name of this pathway: Histidine metabolism - Mycobacterium canettii CIPT 140070010
KEGG pathway mcx00340
Class: Metabolism > Amino acid metabolism

Modules complete in this genome:
* Histidine biosynthesis, PRPP => histidine (M00026)
* Ergothioneine biosynthesis, bacteria, histidine => ergothioneine (M01062)
